One subsystem of AGORA2 Helicobacter pylori HP250BFii, a genome-scale metabolic model of Helicobacter pylori HP250BFii, version 2.01: 9 reactions and 11 genes.
Reactions are grouped by the subsystem they have in other AGORA2 strains.

- 2 Acetyl-CoA ⇌ Acetoacetyl-CoA + CoA in the cytoplasm. Acetyl Coenzyme A C-Acetyltransferase (EC 2.3.1.9), encoded by HMPREF1444_RS05320 or HMPREF1444_RS05320.
- chorismate + L-glutamine → anthranilate + L-glutamate + H+ + Pyruvate in the cytoplasm. anthranilate synthase (EC 4.1.3.27), encoded by 1159072.3.753_2.peg or 1159072.3.754_1.peg.
- anthranilate + 5-Phospho-alpha-D-ribose 1-diphosphate → Diphosphate + N-(5-Phospho-D-ribosyl)anthranilate in the cytoplasm. anthranilate phosphoribosyltransferase (EC 2.4.2.18), encoded by 1159072.3.752_5.peg.
- N-(5-Phospho-D-ribosyl)anthranilate ⇌ 1-(2-Carboxyphenylamino)-1-deoxy-D-ribulose 5-phosphate in the cytoplasm. phosphoribosylanthranilate isomerase (EC 5.3.1.24), encoded by 1159072.3.751_9_6.peg.
- 1-(2-Carboxyphenylamino)-1-deoxy-D-ribulose 5-phosphate + H+ → C-(3-Indolyl)-glycerol 3-phosphate + CO2 + H2O in the cytoplasm. indole-3-glycerol-phosphate synthase (EC 4.1.1.48), encoded by 1159072.3.751_9_6.peg.
- C-(3-Indolyl)-glycerol 3-phosphate + L-serine → Glyceraldehyde 3-phosphate + H2O + L-tryptophan in the cytoplasm. tryptophan synthase (indoleglycerol phosphate) (EC 4.2.1.20), encoded by 1159072.3.749_10.peg or 1159072.3.750_11.peg.
- C-(3-Indolyl)-glycerol 3-phosphate ⇌ Glyceraldehyde 3-phosphate + Indole in the cytoplasm. (1S,2R)-1-C-(indol-3-yl)glycerol 3-phosphate (EC 4.2.1.20), encoded by HMPREF1444_RS09430 and HMPREF1444_RS09435.
- Indole + L-serine → H2O + L-tryptophan in the cytoplasm. tryptophan synthase (indole) (EC 4.2.1.122, 4.2.1.20), encoded by HMPREF1444_RS09435 and HMPREF1444_RS09430.
- chorismate + Ammonium → anthranilate + H2O + H+ + Pyruvate in the cytoplasm. anthranilate synthase 2 (EC 4.1.3.27), encoded by HMPREF1444_RS09450 and HMPREF1444_RS09455.

Genes: HMPREF1444_RS05320, 1159072.3.752_5.peg, 1159072.3.753_2.peg, 1159072.3.754_1.peg, HMPREF1444_RS09450, HMPREF1444_RS09455, 1159072.3.751_9_6.peg, 1159072.3.749_10.peg, 1159072.3.750_11.peg, HMPREF1444_RS09435, HMPREF1444_RS09430

Subsystem: Tryptophan metabolism